One subsystem of model_modified (SysBioChalmers/EnzymeConstrained_humanModels), a genome-scale metabolic model of Homo sapiens: 42 reactions and 42 genes.

reaction | equation | compartment | EC | gene rule | PMID
HMR_4111 | H+ + oxalosuccinate -> AKG + CO2 | cytosol | 1.1.1.42 | IDH1 or IDH2 | 16489927, 9866202
HMR_4112 | H+ + oxalosuccinate -> AKG + CO2 | mitochondria | 1.1.1.42 | IDH1 or IDH2 | 16489927, 9866202
HMR_4209 | AKG + H+ + thiamin-PP -> 3-carboxy-1-hydroxypropyl-ThPP + CO2 | mitochondria | 1.2.4.2 | OGDH or DHTKD1 or OGDHL | 10676873, 3207422
HMR_6413 | 3-carboxy-1-hydroxypropyl-ThPP + lipoamide -> S-succinyldihydrolipoamide + thiamin-PP | mitochondria | 1.2.4.2 | OGDH or DHTKD1 or OGDHL | 10676873
HMR_6414 | CoA + S-succinyldihydrolipoamide <-> dihydrolipoamide + succinyl-CoA | mitochondria | 2.3.1.61 | DLST | 8076640, 9620315
HMR_3787 | acetoacetate + succinyl-CoA -> acetoacetyl-CoA + succinate | mitochondria | 2.8.3.5 | OXCT1 | 8751852
HMR_4147 | CoA + GTP + succinate <-> GDP + Pi + succinyl-CoA | mitochondria | 6.2.1.4 | (SUCLG1 and SUCLG2) or (SUCLA2 and SUCLG1) | 2943604, 3422742, 3956747, 9765291
HMR_4152 | ADP + Pi + succinyl-CoA <-> ATP + CoA + succinate | mitochondria | 6.2.1.5 | (SUCLG1 and SUCLG2) or (SUCLA2 and SUCLG1) | 2943604, 3956747, 9765291
HMR_4652 | fumarate + ubiquinol <-> succinate + ubiquinone | mitochondria | 1.3.5.1 | SDHA and SDHB and SDHC and SDHD | 2843227
HMR_8743 | FADH2 + fumarate <-> FAD + succinate | mitochondria | 1.3.5.1 | SDHA and SDHB and SDHC and SDHD | -
HMR_5297 | AKG + CoA + NAD+ -> CO2 + NADH + succinyl-CoA | mitochondria | 1.2.4.2 | DLD and DLST and OGDH | 18004749, 18206986, 3207422
HMR_6411 | AKG + H+ + lipoamide -> CO2 + S-succinyldihydrolipoamide | mitochondria | 1.2.4.2 | OGDH or DHTKD1 or OGDHL | 10676873
HMR_4113 | H+ + oxalosuccinate -> AKG + CO2 | peroxisome | 1.1.1.42 | IDH1 or IDH2 | 16489927, 9866202
HMR_4149 | ATP + citrate + CoA -> acetyl-CoA + ADP + OAA + Pi | cytosol | 2.3.3.8 | ACLY | 1371749, 7417478
HMR_4139 | H+ + NADH + OAA <-> malate + NAD+ | cytosol | 1.1.1.37 | MDH1 | 6625603, 7305925
HMR_4408 | fumarate + H2O <-> malate | cytosol | 4.2.1.2 | FH | 7287666
HMR_4410 | fumarate + H2O <-> malate | mitochondria | 4.2.1.2 | FH | 7287666
HMR_4141 | H+ + NADH + OAA <-> malate + NAD+ | mitochondria | 1.1.1.37 | MDH2 | 6625603, 7305925
HMR_4454 | citrate <-> isocitrate | cytosol | 4.2.1.3 | ACO1 or IREB2 | 15263083, 16511074
HMR_0710 | isocitrate + NADP+ -> AKG + CO2 + NADPH | cytosol | 1.1.1.42 | IDH1 or IDH2 | 10521434, 15173171
HMR_4585 | H+ + NADPH + oxalosuccinate <-> isocitrate + NADP+ | cytosol | 1.1.1.42 | IDH1 or IDH2 | 10521434, 16489927, 9866202
HMR_4458 | cis-aconitate + H2O <-> citrate | mitochondria | 4.2.1.3 | ACO2 or ACO1 | 15263083, 16511074
HMR_4145 | citrate + CoA + H+ <-> acetyl-CoA + H2O + OAA | mitochondria | 2.3.3.1, 2.3.3.3 | CS | 12549038
HMR_4456 | citrate <-> isocitrate | mitochondria | 4.2.1.3 | ACO2 or ACO1 | 15263083, 16511074
HMR_3957 | isocitrate + NAD+ -> AKG + CO2 + NADH | mitochondria | 1.1.1.41 | IDH3G or IDH3B or IDH3A | -
HMR_3958 | isocitrate + NADP+ -> AKG + CO2 + NADPH | mitochondria | 1.1.1.42 | IDH1 or IDH2 | -
HMR_4586 | H+ + NADPH + oxalosuccinate <-> isocitrate + NADP+ | mitochondria | 1.1.1.42 | IDH1 or IDH2 | 10521434, 16489927, 9866202
HMR_4588 | H+ + NADH + oxalosuccinate <-> isocitrate + NAD+ | mitochondria | 1.1.1.42 | IDH1 or IDH2 | 10521434, 16489927, 18484410, 9866202
HMR_4589 | cis-aconitate + H2O <-> isocitrate | mitochondria | 4.2.1.3 | ACO2 or ACO1 | 15263083, 16511074
HMR_5294 | citrate -> acetate + OAA | mitochondria | 4.1.-.- | CLYBL | 11741334
HMR_4465 | H+ + hydroxypyruvate + NADPH -> glycerate + NADP+ | cytosol | 1.1.1.79, 1.1.1.81 | GRHPR | 2689175, 4835376, 8120891, 9463747
HMR_4587 | H+ + NADPH + oxalosuccinate <-> isocitrate + NADP+ | peroxisome | 1.1.1.42 | IDH1 or IDH2 | 10521434, 16489927, 9866202
HMR_8772 | ATP + D-xylulose -> ADP + D-xylulose-1-phosphate + H+ | cytosol | 2.7.1.3 | KHK | -
HMR_8773 | D-xylulose-1-phosphate <-> DHAP + glycolaldehyde | cytosol | 4.1.2.13 | ALDOC or ALDOA or LOC112694756 | -
HMR_8775 | glycolaldehyde + H2O + NAD+ -> glycolate + 2 H+ + NADH | cytosol | 1.2.1.4, 1.2.1.5 | ALDH3B1 or ALDH3A2 or ALDH9A1 or ALDH7A1 or ALDH1A3 | -
HMR_8777 | H+ + hydroxypyruvate -> CO2 + glycolaldehyde | mitochondria | - | - | -
HMR_8778 | glycolaldehyde + H2O + NAD+ -> glycolate + 2 H+ + NADH | mitochondria | 1.2.1.3 | ALDH3A2 or ALDH2 or ALDH1B1 or ALDH9A1 or ALDH7A1 | -
HMR_8779 | glyoxalate + H+ + NADPH -> glycolate + NADP+ | mitochondria | - | GRHPR | -
HMR_8780 | glyoxalate + H2O + NAD+ -> 2 H+ + NADH + oxalate | cytosol | 1.1.1.27 | LDHB or UEVLD | -
HMR_8782 | H+ + hydroxypyruvate + NADH -> glycerate + NAD+ | cytosol | 1.1.1.79, 1.1.1.81 | GRHPR | -
Hydroxypyruvate Reductase (NADH) | 3 H+ + 2 hydroxypyruvate + NADH -> NAD+ + 2 (S)-Glycerate | cytosol | 1.1.1.27 | (LDHB and LDHA) or LDHB or LDHA | 14635115, 5635456
Citrate Lyase | citrate -> acetate + OAA | cytosol | 4.1.3.6 | CLYBL | 11741334

Genes: IDH1, IDH2, OXCT1, IDH3G, IDH3B, IDH3A, MDH1, MDH2, CS, SUCLG1, SUCLG2, SUCLA2, ACLY, OGDH, DHTKD1, OGDHL, FH, ACO1, IREB2, ACO2, GRHPR, SDHA, SDHB, SDHC, SDHD, CLYBL, DLD, DLST, KHK, ALDOC, ALDOA, LOC112694756, ALDH3B1, ALDH3A2, ALDH9A1, ALDH7A1, ALDH1A3, ALDH2, ALDH1B1, LDHB, UEVLD, LDHA

Subsystem: Tricarboxylic acid cycle and glyoxylate/dicarboxylate metabolism